# Metabolic pathways - Arvicola amphibius (Eurasian water vole) (part 15 of 15)
KEGG pathway aamp01100
Organism: Arvicola amphibius (Eurasian water vole) (Eukaryotes > Animals > Mammals > Rodents)
The steps and any description are KEGG's general ones. This genome's genes are matched to them by orthology.

Further reactions:
Leukotriene C4 <=> Leukotriene D4. Leukotriene C4 + H2O <=> Leukotriene D4 + L-Glutamate (R09875, EC 3.4.19.14). Catalysed by gamma-glutamyltranspeptidase / glutathione hydrolase / leukotriene-C4 hydrolase: Ggt5, Ggt1.
2,3-Epoxymenaquinone <=> Menaquinol. 2,3-Epoxymenaquinone + Gla protein + H2O <=> Menaquinol + Gla protein precursor + CO2 + Oxygen (R09991, EC 4.1.1.90). Catalysed by vitamin K-dependent gamma-carboxylase: Ggcx.
2,3-Epoxymenaquinone <=> Menaquinone. 2,3-Epoxymenaquinone + Dithiothreitol <=> Menaquinone + Oxidized dithiothreitol + H2O (R09992, EC 1.17.4.4). Catalysed by vitamin-K-epoxide reductase (warfarin-sensitive): Vkorc1, Vkorc1l1.
Linamarin <=> Acetone cyanohydrin. Linamarin + H2O <=> Acetone cyanohydrin + beta-D-Glucose (R10040, EC 3.2.1.21). Catalysed by beta-glucosidase: 119823783.
N-Acetylaspartylglutamylglutamate <=> N-Acetylaspartylglutamate. N-Acetylaspartylglutamylglutamate + H2O <=> N-Acetylaspartylglutamate + L-Glutamate (R10688, EC 3.4.17.21). Catalysed by glutamate carboxypeptidase II (folate hydrolase 1): Folh1b (119802635).
N-Acetylaspartylglutamate <=> N-Acetyl-L-aspartate. ATP + N-Acetyl-L-aspartate + L-Glutamate <=> ADP + Orthophosphate + N-Acetylaspartylglutamate (R10678, EC 6.3.2.41, 6.3.2.42). Catalysed by beta-citrylglutamate/N-acetylaspartylglutamate synthase: Rimklb; N-acetylaspartylglutamate/N-acetylaspartylglutamylglutamate synthase: Rimkla (119818063).
N-Acetylaspartylglutamate <=> N-Acetyl-L-aspartate. N-Acetylaspartylglutamate + H2O <=> N-Acetyl-L-aspartate + L-Glutamate (R10687, EC 3.4.17.21). Catalysed by glutamate carboxypeptidase II (folate hydrolase 1): Folh1b.
N-Acetylaspartylglutamylglutamate <=> N-Acetylaspartylglutamate. ATP + N-Acetylaspartylglutamate + L-Glutamate <=> ADP + Orthophosphate + N-Acetylaspartylglutamylglutamate (R10693, EC 6.3.2.42). Catalysed by N-acetylaspartylglutamate/N-acetylaspartylglutamylglutamate synthase: Rimkla.
Very-long-chain (3R)-3-hydroxyacyl-CoA <=> Very-long-chain 3-oxoacyl-CoA. Very-long-chain (3R)-3-hydroxyacyl-CoA + NADP+ <=> Very-long-chain 3-oxoacyl-CoA + NADPH + H+ (R10826, EC 1.1.1.330). Catalysed by 17beta-estradiol 17-dehydrogenase / very-long-chain 3-oxoacyl-CoA reductase: Hsd17b12.
Very-long-chain (3R)-3-hydroxyacyl-CoA <=> Very-long-chain trans-2,3-dehydroacyl-CoA. Very-long-chain (3R)-3-hydroxyacyl-CoA <=> Very-long-chain trans-2,3-dehydroacyl-CoA + H2O (R10827, EC 4.2.1.134). Catalysed by very-long-chain (3R)-3-hydroxyacyl-CoA dehydratase: Hacd3 (119809027), Hacd1 (119816780), Hacd4 (119817072), Hacd2 (119824791).
1-Phosphatidyl-1D-myo-inositol 3,5-bisphosphate <=> 1-Phosphatidyl-1D-myo-inositol 5-phosphate. 1-Phosphatidyl-1D-myo-inositol 3,5-bisphosphate + H2O <=> 1-Phosphatidyl-1D-myo-inositol 5-phosphate + Orthophosphate (R10928, EC 3.1.3.95). Catalysed by myotubularin: Mtm1; myotubularin-related protein 1/2: Mtmr1 (119804643), 119807501, Mtmr2 (119809573); myotubularin-related protein 3/4: Mtmr4 (119812256), Mtmr3 (119818239); myotubularin-related protein 6/7/8: Mtmr6 (119800407), Mtmr7 (119811680); myotubularin-related protein 14: Mtmr14 (119806602).
1-Phosphatidyl-1D-myo-inositol 5-phosphate <=> 1-Phosphatidyl-D-myo-inositol 4,5-bisphosphate. ATP + 1-Phosphatidyl-1D-myo-inositol 5-phosphate <=> ADP + 1-Phosphatidyl-D-myo-inositol 4,5-bisphosphate (R05803, EC 2.7.1.149). Catalysed by 1-phosphatidylinositol-5-phosphate 4-kinase: Pip4k2c (119803599), Pip4k2b (119813068), Pip4k2a (119816617).
(S)-2-Aminobutanoate <=> 2-Oxobutanoate. (S)-2-Aminobutanoate + 2-Oxoglutarate <=> 2-Oxobutanoate + L-Glutamate (R10991, EC 2.6.1.42). Catalysed by branched-chain amino acid aminotransferase: Bcat2, 119804068, Bcat1.
(S)-2-Aminobutanoate <=> 2-Oxobutanoate. L-Alanine + 2-Oxobutanoate <=> Pyruvate + (S)-2-Aminobutanoate (R10992, EC 2.6.1.44). Catalysed by alanine-glyoxylate transaminase / (R)-3-amino-2-methylpropionate-pyruvate transaminase: Agxt2.
(S)-2-Aminobutanoate <=> gamma-L-Glutamyl-L-2-aminobutyrate. ATP + L-Glutamate + (S)-2-Aminobutanoate <=> ADP + Orthophosphate + gamma-L-Glutamyl-L-2-aminobutyrate (R10993, EC 6.3.2.2). Catalysed by glutamate---cysteine ligase catalytic subunit: Gclc; glutamate---cysteine ligase regulatory subunit: Gclm.
gamma-L-Glutamyl-L-2-aminobutyrate <=> Ophthalmate. ATP + gamma-L-Glutamyl-L-2-aminobutyrate + Glycine <=> ADP + Orthophosphate + Ophthalmate (R10994, EC 6.3.2.3). Catalysed by glutathione synthase: Gss.
Isomaltose <=> D-Glucose. Isomaltose + H2O <=> alpha-D-Glucose + D-Glucose (R01718, EC 3.2.1.10). Catalysed by sucrase-isomaltase: Si.
1-Phosphatidyl-1D-myo-inositol 3,5-bisphosphate <=> 1-Phosphatidyl-1D-myo-inositol 3-phosphate. 1-Phosphatidyl-1D-myo-inositol 3,5-bisphosphate + H2O <=> 1-Phosphatidyl-1D-myo-inositol 3-phosphate + Orthophosphate (R12124, EC 3.1.3.-). Catalysed by phosphatidylinositol 3,5-bisphosphate 5-phosphatase: Fig4 (119821524).
Polyprenol <=> Dolichol. Dolichol + NADP+ <=> Polyprenol + NADPH + H+ (R12299, EC 1.3.1.94). Catalysed by 3-oxo-5-alpha-steroid 4-dehydrogenase 3 / polyprenol reductase: Srd5a3.
Dolichol <=> Dolichyl phosphate. CTP + Dolichol <=> CDP + Dolichyl phosphate (R01018, EC 2.7.1.108). Catalysed by dolichol kinase: Dolk (119818994).
Dolichol <=> Dolichal. Dolichol + NADP+ <=> Dolichal + NADPH + H+ (R13403, EC 1.1.1.441). Catalysed by polyprenol dehydrogenase [NAD(P)H]: Dhrsx (119826486).
Dolichal <=> ditrans,polycis-Polyprenal. Dolichal + NADP+ <=> ditrans,polycis-Polyprenal + NADPH + H+ (R13444, EC 1.3.1.94). Catalysed by 3-oxo-5-alpha-steroid 4-dehydrogenase 3 / polyprenol reductase: Srd5a3.
C22972 <=> C22966 + Hexadecanoic acid. C22972 + H2O <=> C22966 + Hexadecanoic acid (R12687, EC 3.-.-.-). Catalysed by GPI inositol-deacylase: Pgap1.
C22966 <=> C22967. C22966 + H2O <=> C22967 + Unsaturated fatty acid (R13395, EC 3.1.1.-). Catalysed by post-GPI attachment to proteins factor 3: Pgap3.
Daidzin <=> Daidzein. Daidzin + H2O <=> Daidzein + beta-D-Glucose (R13051, EC 3.2.1.21). Catalysed by beta-glucosidase: 119823783.
Sialyl-3-paragloboside <=> IV4GalNAcb-SPG ganglioside. Sialyl-3-paragloboside + UDP-N-acetyl-D-galactosamine <=> IV4GalNAcb-SPG ganglioside + UDP (R13169, EC 2.4.1.165). Catalysed by beta-1,4-N-acetylgalactosaminyltransferase 2: B4galnt2 (119813190).
Globo-H <=> Globo-A. Globo-H + UDP-N-acetyl-D-galactosamine <=> Globo-A + UDP (R13171, EC 2.4.1.40). Catalysed by histo-blood group ABO system transferase: 119818823, 119819595, 119819744, 119821887.
Globo-H <=> Globo-B. Globo-H + UDP-D-galactose <=> Globo-B + UDP (R13172, EC 2.4.1.37). Catalysed by histo-blood group ABO system transferase: 119818823, 119819595, 119819744, 119821887.
5alpha-Pregnane-3,20-dione <=> 5alpha-Pregnan-17alpha-ol-3,20-dione. 5alpha-Pregnane-3,20-dione + [Reduced NADPH---hemoprotein reductase] + Oxygen <=> 5alpha-Pregnan-17alpha-ol-3,20-dione + [Oxidized NADPH---hemoprotein reductase] + H2O (R13212, EC 1.14.14.19). Catalysed by steroid 17alpha-monooxygenase / 17alpha-hydroxyprogesterone deacetylase: 119802303.
(GlcN)1 (Man)3 (EtN)2 (P)2 (protein)1 (Ino-P)1 <=> (GalNAc)1 (GlcN)1 (Man)3 (EtN)2 (P)2 (protein)1 (Ino-P)1. UDP-N-acetyl-D-galactosamine + G13046 <=> UDP + G13350 (R13390). Catalysed by post-GPI attachment to proteins factor 4: Pgap4 (119826850).
(GalNAc)1 (GlcN)1 (Man)3 (EtN)2 (P)2 (protein)1 (Ino-P)1 <=> (Gal)1 (GalNAc)1 (GlcN)1 (Man)3 (EtN)2 (P)2 (protein)1 (Ino-P)1. UDP-D-galactose + G13350 <=> UDP + G13351 (R13391, EC 2.4.1.62). Catalysed by ganglioside galactosyltransferase: B3galt4.
Polyprenol <=> ditrans,polycis-Polyprenal. Polyprenol + NAD+ <=> ditrans,polycis-Polyprenal + NADH + H+ (R13402, EC 1.1.1.441). Catalysed by polyprenol dehydrogenase [NAD(P)H]: Dhrsx.
21-Deoxycortisol <=> 11beta-Hydroxyandrost-4-ene-3,17-dione. 21-Deoxycortisol + [Reduced NADPH---hemoprotein reductase] + Oxygen <=> 11beta-Hydroxyandrost-4-ene-3,17-dione + Acetate + [Oxidized NADPH---hemoprotein reductase] + H2O (R13460, EC 1.14.14.32). Catalysed by steroid 17alpha-monooxygenase / 17alpha-hydroxyprogesterone deacetylase: 119802303.
Acyl-[acyl-carrier protein] + Malonyl-[acyl-carrier protein] <=> 3-Oxoacyl-[acyl-carrier protein] + CO2 + Acyl-carrier protein (R02768, EC 2.3.1.179). Catalysed by 3-oxoacyl-[acyl-carrier-protein] synthase II: Oxsm.

Other genes on the map:
119816634: ubiquinol-cytochrome c reductase iron-sulfur subunit [K00411; EC 7.1.1.8]
119822897: ubiquinol-cytochrome c reductase cytochrome c1 subunit [K00413]
119810716: cytochrome b-c1 complex subunit 1, mitochondrial [K00414]
119818376: cytochrome b-c1 complex subunit 2, mitochondrial [K00415]
119817782: ubiquinol-cytochrome c reductase subunit 6 [K00416]
119823100: ubiquinol-cytochrome c reductase subunit 7 [K00417]
119826150: ubiquinol-cytochrome c reductase subunit 7 [K00417]
119812643: ubiquinol-cytochrome c reductase subunit 8 [K00418]
119822943: ubiquinol-cytochrome c reductase subunit 10 [K00420]
119824516: ubiquinol-cytochrome c reductase subunit 10 [K00420]
119806303: stearoyl-CoA desaturase 4-like [K00507; EC 1.14.19.1]
119811829: acyl-CoA desaturase 1 isoform X1 [K00507; EC 1.14.19.1]
119818764: acyl-CoA desaturase 3 [K00507; EC 1.14.19.1]
119820725: stearoyl-CoA desaturase 2 [K00507; EC 1.14.19.1]
B3gat1 (119810359): galactosylgalactosylxylosylprotein 3-beta-glucuronosyltransferase 1 [K00735; EC 2.4.1.135]
St6gal2 (119824009): beta-galactoside alpha-2,6-sialyltransferase 2 [K00779; EC 2.4.3.1]
Atp4a (119821880): LOW QUALITY PROTEIN: potassium-transporting ATPase alpha chain 1 [K01542; EC 7.2.2.19]
Atp4b (119813512): potassium-transporting ATPase subunit beta [K01543; EC 7.2.2.19]
Atp12a (119800127): potassium-transporting ATPase alpha chain 2 [K01544; EC 7.2.2.19]
Glce (119810193): D-glucuronyl C5-epimerase [K01793; EC 5.1.3.17]
Atp5pb (119800757): ATP synthase F(0) complex subunit B1, mitochondrial [K02127]
119807061: F-type H+-transporting ATPase subunit c [K02128]
119807929: F-type H+-transporting ATPase subunit c [K02128]
Atp5mc1 (119812397): ATP synthase F(0) complex subunit C1, mitochondrial [K02128]
Atp5mc3 (119818833): ATP synthase F(0) complex subunit C3, mitochondrial [K02128]
Atp5mc2 (119822775): ATP synthase F(0) complex subunit C2, mitochondrial [K02128]
119826216: F-type H+-transporting ATPase subunit c [K02128]
119827952: F-type H+-transporting ATPase subunit c [K02128]
119814658: ATP synthase subunit e, mitochondrial-like [K02129]
119815865: ATP synthase subunit e, mitochondrial-like [K02129]
119821449: ATP synthase subunit e, mitochondrial-like [K02129]
Atp5me (119826897): ATP synthase subunit e, mitochondrial [K02129]
119811739: ATP synthase subunit f, mitochondrial-like [K02130]
Atp5mf (119825734): ATP synthase subunit f, mitochondrial [K02130]
Atp5pf (119824693): ATP synthase-coupling factor 6, mitochondrial [K02131]
Atp5f1a (119814908): ATP synthase subunit alpha, mitochondrial [K02132]
Atp5f1b (119803617): ATP synthase subunit beta, mitochondrial [K02133; EC 7.1.2.2]
Atp5f1d (119821561): ATP synthase subunit delta, mitochondrial [K02134]
Atp5f1e (119814896): ATP synthase subunit epsilon, mitochondrial [K02135]
119801085: F-type H+-transporting ATPase subunit gamma [K02136]
Atp5f1c (119816174): ATP synthase subunit gamma, mitochondrial isoform X1 [K02136]
119813406: F-type H+-transporting ATPase subunit O [K02137]
Atp5po (119824792): ATP synthase subunit O, mitochondrial [K02137]
119825399: F-type H+-transporting ATPase subunit O [K02137]
Atp5pd (119812417): ATP synthase subunit d, mitochondrial isoform X1 [K02138]
119817869: F-type H+-transporting ATPase subunit d [K02138]
Atp5mg (119810785): ATP synthase subunit g, mitochondrial [K02140]
Atp6v1h (119826211): V-type proton ATPase subunit H isoform X1 [K02144]
Atp6v1a (119824496): V-type proton ATPase catalytic subunit A [K02145; EC 7.1.2.2]
Atp6v0d1 (119801787): V-type proton ATPase subunit d 1 [K02146]
Atp6v0d2 (119826034): V-type proton ATPase subunit d 2 [K02146]
Atp6v1b1 (119808023): LOW QUALITY PROTEIN: V-type proton ATPase subunit B, kidney isoform [K02147]
Atp6v1b2 (119813387): V-type proton ATPase subunit B, brain isoform [K02147]
Atp6v1c2 (119807856): V-type proton ATPase subunit C 2 isoform X1 [K02148]
Atp6v1c1 (119823117): V-type proton ATPase subunit C 1 [K02148]
119814857: V-type proton ATPase subunit D [K02149]
Atp6v1d (119818609): V-type proton ATPase subunit D [K02149]
Atp6v1e1 (119808179): V-type proton ATPase subunit E 1 [K02150]
Atp6v1e2 (119808411): V-type proton ATPase subunit E 2 [K02150]
Atp6v1f (119807656): V-type proton ATPase subunit F [K02151]
Atp6v1g1 (119817591): V-type proton ATPase subunit G 1 [K02152]
Atp6v1g2 (119822528): V-type proton ATPase subunit G 2 [K02152]
Atp6v1g3 (119828141): V-type proton ATPase subunit G 3 isoform X1 [K02152]
Atp6v0e2 (119806372): V-type proton ATPase subunit e 2 [K02153]
Atp6v0e1 (119812550): V-type proton ATPase subunit e 1 [K02153]
Atp6v0a4 (119806679): V-type proton ATPase 116 kDa subunit a isoform X1 [K02154]
Atp6v0a1 (119811158): V-type proton ATPase 116 kDa subunit a1 isoform X1 [K02154]
Tcirg1 (119811779): V-type proton ATPase 116 kDa subunit a3 [K02154]
Atp6v0a2 (119824754): V-type proton ATPase 116 kDa subunit a2 [K02154]
Atp6v0c (119812171): V-type proton ATPase 16 kDa proteolipid subunit [K02155]
119811757: cytochrome c oxidase assembly protein COX11, mitochondrial [K02258]
119808269: cytochrome c oxidase copper chaperone-like [K02260]
119825659: cytochrome c oxidase copper chaperone [K02260]
119801810: cytochrome c oxidase subunit 4 [K02263]
119815669: cytochrome c oxidase subunit 4 [K02263]
119808969: cytochrome c oxidase subunit 5a [K02264]
119800700: cytochrome c oxidase subunit 5b [K02265]
119820956: cytochrome c oxidase subunit 5b [K02265]
119823348: cytochrome c oxidase subunit 5b [K02265]
119813186: cytochrome c oxidase subunit 6a [K02266]
119824540: cytochrome c oxidase subunit 6a [K02266]
119826874: cytochrome c oxidase subunit 6a [K02266]
119803616: cytochrome c oxidase subunit 6b [K02267]
119812348: cytochrome c oxidase subunit 6b [K02267]
119820632: cytochrome c oxidase subunit 6b [K02267]
119821317: cytochrome c oxidase subunit 6b [K02267]
119804134: cytochrome c oxidase subunit 6c [K02268]
119823502: cytochrome c oxidase subunit 6c [K02268]
Cox7a2l (119808129): cytochrome c oxidase subunit 7a [K02270]
119810497: cytochrome c oxidase subunit 7a [K02270]
119820589: cytochrome c oxidase subunit 7a [K02270]
119821387: cytochrome c oxidase subunit 7a [K02270]
119804752: cytochrome c oxidase subunit 7b [K02271]
119807117: cytochrome c oxidase subunit 7b [K02271]
119821824: cytochrome c oxidase subunit 7b [K02271]
119824561: cytochrome c oxidase subunit 7b [K02271]
119809813: cytochrome c oxidase subunit 7c [K02272]
119818750: cytochrome c oxidase subunit 7c [K02272]
119824069: cytochrome c oxidase subunit 7c [K02272]
119806473: cytochrome c oxidase subunit 8 [K02273]
119818361: cytochrome c oxidase subunit 8 [K02273]
119822805: cytochrome c oxidase subunit 8 [K02273]
Fuom (119814235): L-fucose mutarotase [K02431; EC 5.1.3.29]
Gnpda1 (119814872): glucosamine-6-phosphate deaminase [K02564; EC 3.5.99.6]
Gnpda2 (119825960): glucosamine-6-phosphate deaminase [K02564; EC 3.5.99.6]
Ndst1 (119814042): bifunctional heparan sulfate N-deacetylase/N-sulfotransferase 1 isoform X1 [K02576; EC 3.5.1.-, 2.8.2.8]
Ndst2 (119799741): bifunctional heparan sulfate N-deacetylase/N-sulfotransferase 2 isoform X1 [K02577; EC 3.5.1.-, 2.8.2.8]
Ndst3 (119801084): bifunctional heparan sulfate N-deacetylase/N-sulfotransferase 3 [K02578; EC 3.5.1.-, 2.8.2.8]
Ndst4 (119801101): bifunctional heparan sulfate N-deacetylase/N-sulfotransferase 4 [K02579; EC 3.5.1.-, 2.8.2.8]
Slc33a1 (119826190): acetyl-coenzyme A transporter 1 isoform X1 [K03372; EC 2.3.1.-]
Atp6v0b (119816905): V-type proton ATPase 21 kDa proteolipid subunit [K03661]
Atp6ap1 (119805330): V-type proton ATPase subunit S1 [K03662]
St3gal6 (119825096): LOW QUALITY PROTEIN: type 2 lactosamine alpha-2,3-sialyltransferase [K03792; EC 2.4.3.6]
Ndufs4 (119810090): NADH dehydrogenase [ubiquinone] iron-sulfur protein 4, mitochondrial [K03937]
119803219: NADH dehydrogenase (ubiquinone) Fe-S protein 5 [K03938]
119809107: NADH dehydrogenase (ubiquinone) Fe-S protein 5 [K03938]
119810541: NADH dehydrogenase (ubiquinone) Fe-S protein 5 [K03938]
Ndufs5 (119816982): NADH dehydrogenase [ubiquinone] iron-sulfur protein 5 [K03938]
119818379: NADH dehydrogenase (ubiquinone) Fe-S protein 5 [K03938]
119825922: NADH dehydrogenase (ubiquinone) Fe-S protein 5 [K03938]
Ndufs6 (119810417): NADH dehydrogenase [ubiquinone] iron-sulfur protein 6, mitochondrial [K03939]
Ndufv3 (119823492): NADH dehydrogenase [ubiquinone] flavoprotein 3, mitochondrial isoform X1 [K03944]
Ndufa1 (119804764): NADH dehydrogenase [ubiquinone] 1 alpha subcomplex subunit 1 [K03945]
119808469: NADH dehydrogenase (ubiquinone) 1 alpha subcomplex subunit 2 [K03946]
Ndufa2 (119814379): NADH dehydrogenase [ubiquinone] 1 alpha subcomplex subunit 2 [K03946]
119816292: NADH dehydrogenase (ubiquinone) 1 alpha subcomplex subunit 3 [K03947]
119817139: NADH dehydrogenase (ubiquinone) 1 alpha subcomplex subunit 3 [K03947]
Ndufa3 (119821547): NADH dehydrogenase [ubiquinone] 1 alpha subcomplex subunit 3 [K03947]
119822367: NADH dehydrogenase (ubiquinone) 1 alpha subcomplex subunit 3 [K03947]
119800371: NADH dehydrogenase (ubiquinone) 1 alpha subcomplex subunit 4 [K03948]
Coxfa4l2 (119803343): NADH dehydrogenase [ubiquinone] 1 alpha subcomplex subunit 4-like 2 [K03948]
Coxfa4 (119808111): cytochrome c oxidase subunit NDUFA4 [K03948]
119813558: NADH dehydrogenase (ubiquinone) 1 alpha subcomplex subunit 4 [K03948]
Ndufa5 (119807886): NADH dehydrogenase [ubiquinone] 1 alpha subcomplex subunit 5 [K03949]
119810302: NADH dehydrogenase (ubiquinone) 1 alpha subcomplex subunit 5 [K03949]
Ndufa6 (119822816): NADH dehydrogenase [ubiquinone] 1 alpha subcomplex subunit 6 [K03950]
119815606: NADH dehydrogenase (ubiquinone) 1 alpha subcomplex subunit 7 [K03951]
Ndufa7 (119825491): NADH dehydrogenase [ubiquinone] 1 alpha subcomplex subunit 7 isoform X1 [K03951]
Ndufa8 (119819937): NADH dehydrogenase [ubiquinone] 1 alpha subcomplex subunit 8 [K03952]
Ndufa9 (119807526): NADH dehydrogenase [ubiquinone] 1 alpha subcomplex subunit 9, mitochondrial [K03953]
119810151: NADH dehydrogenase (ubiquinone) 1 alpha subcomplex subunit 10 [K03954]
Ndufa10 (119821505): NADH dehydrogenase [ubiquinone] 1 alpha subcomplex subunit 10, mitochondrial [K03954]
119807454: NADH dehydrogenase (ubiquinone) 1 alpha/beta subcomplex 1, acyl-carrier protein [K03955]
119808788: NADH dehydrogenase (ubiquinone) 1 alpha/beta subcomplex 1, acyl-carrier protein [K03955]
119812443: NADH dehydrogenase (ubiquinone) 1 alpha/beta subcomplex 1, acyl-carrier protein [K03955]
Ndufab1 (119827973): acyl carrier protein, mitochondrial [K03955]
Ndufa11 (119810775): NADH dehydrogenase [ubiquinone] 1 alpha subcomplex subunit 11 [K03956]
119811058: NADH dehydrogenase (ubiquinone) 1 alpha subcomplex subunit 11 [K03956]
Ndufb1 (119818574): NADH dehydrogenase [ubiquinone] 1 beta subcomplex subunit 1 [K03957]
119800598: NADH dehydrogenase (ubiquinone) 1 beta subcomplex subunit 2 [K03958]
Ndufb2 (119806913): NADH dehydrogenase [ubiquinone] 1 beta subcomplex subunit 2, mitochondrial [K03958]
Ndufb3 (119804078): NADH dehydrogenase [ubiquinone] 1 beta subcomplex subunit 3 [K03959]
Ndufb4 (119825606): NADH dehydrogenase [ubiquinone] 1 beta subcomplex subunit 4 [K03960]
Ndufb5 (119825940): NADH dehydrogenase [ubiquinone] 1 beta subcomplex subunit 5, mitochondrial [K03961]
Ndufb6 (119825963): LOW QUALITY PROTEIN: NADH dehydrogenase [ubiquinone] 1 beta subcomplex subunit 6 [K03962]
Ndufb7 (119801780): NADH dehydrogenase [ubiquinone] 1 beta subcomplex subunit 7 [K03963]
Ndufb8 (119811753): NADH dehydrogenase [ubiquinone] 1 beta subcomplex subunit 8, mitochondrial isoform X1 [K03964]
Ndufb9 (119823332): NADH dehydrogenase [ubiquinone] 1 beta subcomplex subunit 9 [K03965]
Ndufb10 (119812927): NADH dehydrogenase [ubiquinone] 1 beta subcomplex subunit 10 [K03966]
Ndufc1 (119826441): NADH dehydrogenase [ubiquinone] 1 subunit C1, mitochondrial [K03967]
119802653: NADH dehydrogenase (ubiquinone) 1 subunit C2 [K03968]
Gpaa1 (119823341): GPI-anchor transamidase subunit GAA1 [K05289]
Pigk (119801487): GPI-anchor transamidase subunit K [K05290]
Pigs (119812028): GPI-anchor transamidase subunit S [K05291]
Pigt (119815568): GPI-anchor transamidase subunit T [K05292]
Pigu (119814844): GPI-anchor transamidase subunit U [K05293]
119807481: cytochrome c [K08738]
119807948: cytochrome c [K08738]
119812378: cytochrome c [K08738]
119812503: cytochrome c [K08738]
119819008: cytochrome c [K08738]
119827640: cytochrome c [K08738]
B4galnt3 (119807981): LOW QUALITY PROTEIN: beta-1,4-N-acetylgalactosaminyltransferase 3 [K09656; EC 2.4.1.244]
B4galnt4 (119799909): N-acetyl-beta-glucosaminyl-glycoprotein 4-beta-N-acetylgalactosaminyltransferase 1 [K09657; EC 2.4.1.244]
Chst8 (119821628): carbohydrate sulfotransferase 8 [K09672; EC 2.8.2.-]
Chst9 (119815496): carbohydrate sulfotransferase 9 [K09673; EC 2.8.2.-]
Chst10 (119823328): carbohydrate sulfotransferase 10 [K09674; EC 2.8.2.-]
B3gat2 (119823293): galactosylgalactosylxylosylprotein 3-beta-glucuronosyltransferase 2 [K10157; EC 2.4.1.135]
Fads1 (119813303): acyl-CoA (8-3)-desaturase (Delta-5 desaturase) [K10224; EC 1.14.19.44]
Ndufb11 (119804641): NADH dehydrogenase [ubiquinone] 1 beta subcomplex subunit 11, mitochondrial [K11351]
Ndufa12 (119803407): NADH dehydrogenase [ubiquinone] 1 alpha subcomplex subunit 12 [K11352]
Ndufa13 (119813692): NADH dehydrogenase [ubiquinone] 1 alpha subcomplex subunit 13 [K11353]
Pdhx (119815482): dihydrolipoamide dehydrogenase-binding protein of pyruvate dehydrogenase complex [K13997]
Pfkfb1 (119804606): 6-phosphofructo-2-kinase/fructose-2, 6-bisphosphatase 1 isoform X1 [K19028; EC 2.7.1.105, 3.1.3.46]
Pfkfb2 (119827294): 6-phosphofructo-2-kinase/fructose-2, 6-bisphosphatase 2 [K19029; EC 2.7.1.105, 3.1.3.46]
Pfkfb4 (119809141): 6-phosphofructo-2-kinase/fructose-2, 6-bisphosphatase 4 isoform X1 [K19030; EC 2.7.1.105, 3.1.3.46]

Modules complete in this genome:
Steroid hormone biosynthesis, cholesterol => pregnenolone => progesterone (M00107)
C21-Steroid hormone biosynthesis, progesterone => cortisol/cortisone (M00109)
C19/C18-Steroid hormone biosynthesis, pregnenolone => androstenedione => estrone (M00110)
Serine biosynthesis, glycerate-3P => serine (M00020)
GABA (gamma-Aminobutyrate) shunt (M00027)
Thyroid hormone biosynthesis, tyrosine => triiodothyronine/thyroxine (M00043)
C10-C20 isoprenoid biosynthesis, non-plant eukaryotes (M00367)
Urea cycle (M00029)
Methionine degradation (M00035)
Ubiquinone biosynthesis, eukaryotes, 4-hydroxybenzoate + polyprenyl-PP => ubiquinone (M00128)
Ascorbate biosynthesis, animals, glucose-1P => ascorbate (M00129)
Pyrimidine degradation, uracil => beta-alanine, thymine => 3-aminoisobutanoate (M00046)
De novo purine biosynthesis, PRPP + glutamine => IMP (M00048)
Adenine ribonucleotide biosynthesis, IMP => ADP,ATP (M00049)
Guanine ribonucleotide biosynthesis, IMP => GDP,GTP (M00050)
Pyrimidine ribonucleotide biosynthesis, UMP => UDP/UTP,CDP/CTP (M00052)
Inositol phosphate metabolism, PI=> PIP2 => Ins(1,4,5)P3 => Ins(1,3,4,5)P4 (M00130)
Inositol phosphate metabolism, Ins(1,3,4,5)P4 => Ins(1,3,4)P3 => myo-inositol (M00131)
Inositol phosphate metabolism, Ins(1,3,4)P3 => phytate (M00132)
Polyamine biosynthesis, arginine => ornithine => putrescine (M00134)
Lysine degradation, lysine => saccharopine => acetoacetyl-CoA (M00032)
Deoxyribonucleotide biosynthesis, ADP/GDP/CDP/UDP => dATP/dGTP/dCTP/dUTP (M00053)
Methionine salvage pathway (M00034)
Leucine degradation, leucine => acetoacetate + acetyl-CoA (M00036)
beta-Oxidation, acyl-CoA synthesis (M00086)
GABA biosynthesis, eukaryotes, putrescine => GABA (M00135)
Lactosylceramide biosynthesis (M00066)
C1-unit interconversion, eukaryotes (M00141)
N-glycan precursor biosynthesis (M00055)
O-glycan biosynthesis, mucin type core (M00056)
Glycosaminoglycan biosynthesis, linkage tetrasaccharide (M00057)
Glycosaminoglycan biosynthesis, chondroitin sulfate backbone (M00058)
Glycosaminoglycan biosynthesis, heparan sulfate backbone (M00059)
Cysteine biosynthesis, homocysteine + serine => cysteine (M00338)
Melatonin biosynthesis, animals, tryptophan => serotonin => melatonin (M00037)
Tryptophan metabolism, tryptophan => kynurenine => 2-aminomuconate (M00038)
Catecholamine biosynthesis, tyrosine => dopamine => noradrenaline => adrenaline (M00042)
Tyrosine degradation, tyrosine => homogentisate (M00044)
Histidine degradation, histidine => N-formiminoglutamate => glutamate (M00045)
Creatine pathway (M00047)
NADH dehydrogenase (ubiquinone) Fe-S protein/flavoprotein complex, mitochondria (M00143)
NADH dehydrogenase (ubiquinone) 1 alpha subcomplex (M00146)
NADH dehydrogenase (ubiquinone) 1 beta subcomplex (M00147)
Succinate dehydrogenase (ubiquinone) (M00148)
Citrate cycle, first carbon oxidation, oxaloacetate => 2-oxoglutarate (M00010)
Citrate cycle, second carbon oxidation, 2-oxoglutarate => oxaloacetate (M00011)
Glycolysis, core module involving three-carbon compounds (M00002)
Gluconeogenesis, oxaloacetate => fructose-6P (M00003)
Pentose phosphate pathway (Pentose phosphate cycle) (M00004)
PRPP biosynthesis, ribose-5P => PRPP (M00005)
Pentose phosphate pathway, oxidative phase, glucose-6P => ribulose-5P (M00006)
Glycolysis (Embden-Meyerhof pathway), glucose => pyruvate (M00001)
Glutathione biosynthesis, glutamate => glutathione (M00118)
Fatty acid elongation in endoplasmic reticulum (M00415)
Pentose phosphate pathway, non-oxidative phase, fructose-6P => ribose-5P (M00007)
Citrate cycle (TCA cycle, Krebs cycle) (M00009)
Cholecalciferol biosynthesis (M00103)
Glucuronate pathway (uronate pathway) (M00014)
Proline biosynthesis, glutamate => proline (M00015)
Coenzyme A biosynthesis, pantothenate => CoA (M00120)
C5 isoprenoid biosynthesis, mevalonate pathway (M00095)
Acylglycerol degradation (M00098)
Sphingosine biosynthesis (M00099)
Sphingosine degradation (M00100)
Cholesterol biosynthesis, FPP => cholesterol (M00101)
Propanoyl-CoA metabolism, propanoyl-CoA => succinyl-CoA (M00741)
UDP-Glc biosynthesis, Glc => UDP-Glc (M00549)
Betaine biosynthesis, choline => betaine (M00555)
Glycine cleavage system (M00621)
Galactose degradation, Leloir pathway, galactose => alpha-D-glucose-1P (M00632)
UDP-Gal biosynthesis, Gal => UDP-Gal (M00554)
Sulfoglycolipids biosynthesis, ceramide/1-alkyl-2-acylglycerol => sulfatide/seminolipid (M00067)
Glycosphingolipid biosynthesis, globo-series, LacCer => Gb4Cer (M00068)
Glycosphingolipid biosynthesis, ganglio series, LacCer => GT3 (M00069)
Glycosphingolipid biosynthesis, lacto-series, LacCer => Lc4Cer (M00070)
Glycosphingolipid biosynthesis, neolacto-series, LacCer => nLc4Cer (M00071)
N-glycosylation by oligosaccharyltransferase (M00072)
N-glycan precursor trimming (M00073)
N-glycan biosynthesis, complex type (M00075)
Dermatan sulfate degradation (M00076)
Chondroitin sulfate degradation (M00077)
V-type ATPase, eukaryotes (M00160)
Heparan sulfate degradation (M00078)
Keratan sulfate degradation (M00079)
Fatty acid biosynthesis, initiation (M00082)
Fatty acid biosynthesis, elongation (M00083)
Pyruvate oxidation, pyruvate => acetyl-CoA (M00307)
Fatty acid elongation in mitochondria (M00085)
beta-Oxidation (M00087)
Triacylglycerol biosynthesis (M00089)
Phosphatidylcholine (PC) biosynthesis, choline => PC (M00090)
Phosphatidylcholine (PC) biosynthesis, PE => PC (M00091)
Phosphatidylethanolamine (PE) biosynthesis, ethanolamine => PE (M00092)
Ceramide biosynthesis (M00094)
beta-Oxidation, peroxisome, VLCFA (M00861)
Fatty acid biosynthesis in mitochondria, animals (M00873)
Heme biosynthesis, animals and fungi, glycine => heme (M00868)
Tetrahydrobiopterin biosynthesis, GTP => BH4 (M00842)
Arginine biosynthesis, ornithine => arginine (M00844)
Glycogen degradation, glycogen => glucose-6P (M00855)
Glycogen biosynthesis, glucose-1P => glycogen/starch (M00854)
Lipoic acid biosynthesis, eukaryotes, octanoyl-ACP => dihydrolipoyl-H (M00882)
Lipoic acid biosynthesis, animals and bacteria, octanoyl-ACP => dihydrolipoyl-H => dihydrolipoyl-E2 (M00883)
Molybdenum cofactor biosynthesis, GTP => molybdenum cofactor (M00880)
UDP-GlcNAc biosynthesis, eukaryotes, Fru-6P => UDP-GlcNAc (M00892)
O-glycan biosynthesis, mannose type (core M3) (M00872)
beta-Oxidation, peroxisome, tri/dihydroxycholestanoyl-CoA => choloyl/chenodeoxycholoyl-CoA (M00862)
Pyrimidine deoxyribonucleotide biosynthesis, UDP => dTTP (M00938)
Proline degradation, proline => glutamate (M00970)
Proline metabolism (M00972)
Guanine ribonucleotide degradation, GMP => Urate (M00959)
CMP-Neu5Ac/Neu5Gc biosynthesis, animals, UDP-GlcNAc => CMP-Neu5Ac => CMP-Neu5Gc (M00955)
Betaine metabolism, animals, betaine => glycine (M00974)
Adenine ribonucleotide degradation, AMP => Urate (M00958)
NAD biosynthesis, tryptophan => quinolinate => NAD (M00912)
GDP-L-Fuc biosynthesis, GDP-Man => GDP-L-Fuc (M01016)
C19-Steroid hormone biosynthesis (androgen backdoor pathway), pregnenolone => androsterone => dihydrotestosterone (M00977)
GPI-anchor remodeling (M00983)
UDP-GlcNAc biosynthesis, GlcNAc => UDP-GlcNAc (M01003)
GDP-Man biosynthesis, Man => GDP-Man (M01015)
GDP-L-Fuc biosynthesis, L-Fuc => GDP-L-Fuc (M01001)
GDP-Man biosynthesis, Fru-6P => GDP-Man (M01000)
C19-Steroid hormone biosynthesis, pregnenolone => testosterone => dihydrotestosterone (M00976)

Related pathways:
Glycolysis / Gluconeogenesis; Citrate cycle (TCA cycle); Pentose phosphate pathway; Pentose and glucuronate interconversions; Fructose and mannose metabolism; Galactose metabolism; Ascorbate and aldarate metabolism; Fatty acid biosynthesis; Fatty acid elongation; Fatty acid degradation; Steroid biosynthesis; Primary bile acid biosynthesis; Ubiquinone and other terpenoid-quinone biosynthesis; Steroid hormone biosynthesis; Oxidative phosphorylation; Arginine biosynthesis; Purine metabolism; Caffeine metabolism; Pyrimidine metabolism; Alanine, aspartate and glutamate metabolism; Glycine, serine and threonine metabolism; Cysteine and methionine metabolism; Valine, leucine and isoleucine degradation; Valine, leucine and isoleucine biosynthesis; Lysine degradation; Arginine and proline metabolism; Histidine metabolism; Tyrosine metabolism; Phenylalanine metabolism; Tryptophan metabolism; Phenylalanine, tyrosine and tryptophan biosynthesis; beta-Alanine metabolism; Taurine and hypotaurine metabolism; Phosphonate and phosphinate metabolism; Selenocompound metabolism; D-Amino acid metabolism; Glutathione metabolism; Starch and sucrose metabolism; N-Glycan biosynthesis; Other glycan degradation; Mucin type O-glycan biosynthesis; Various types of N-glycan biosynthesis; Other types of O-glycan biosynthesis; Mannose type O-glycan biosynthesis; Amino sugar and nucleotide sugar metabolism; Neomycin, kanamycin and gentamicin biosynthesis; Glycosaminoglycan degradation; Glycosaminoglycan biosynthesis - chondroitin sulfate / dermatan sulfate; Glycosaminoglycan biosynthesis - keratan sulfate; Glycosaminoglycan biosynthesis - heparan sulfate / heparin; Glycerolipid metabolism; Inositol phosphate metabolism; Glycosylphosphatidylinositol (GPI)-anchor biosynthesis; Glycerophospholipid metabolism; Ether lipid metabolism; Arachidonic acid metabolism; Linoleic acid metabolism; alpha-Linolenic acid metabolism; Sphingolipid metabolism; Glycosphingolipid biosynthesis - lacto and neolacto series; Glycosphingolipid biosynthesis - globo and isoglobo series; Glycosphingolipid biosynthesis - ganglio series; Pyruvate metabolism; Glyoxylate and dicarboxylate metabolism; Propanoate metabolism; Butanoate metabolism; One carbon pool by folate; Thiamine metabolism; Riboflavin metabolism; Vitamin B6 metabolism; Nicotinate and nicotinamide metabolism; Pantothenate and CoA biosynthesis; Biotin metabolism; Lipoic acid metabolism; Folate biosynthesis; Retinol metabolism; Porphyrin metabolism; Terpenoid backbone biosynthesis; Nitrogen metabolism; Sulfur metabolism; Metabolism of xenobiotics by cytochrome P450; Drug metabolism - cytochrome P450; Drug metabolism - other enzymes; Biosynthesis of unsaturated fatty acids
